One subsystem of model_Enovogranatense_leaf (Grupo-de-Diseno-de-Productos-y-Procesos/GEMs-E.-novogranatense), a genome-scale metabolic model of an organism or community that the file does not name: 5 reactions and 18 genes.
The model file names no subsystems; reactions are grouped by the subsystem or pathway that their identifiers have in BiGG, VMH, KEGG or MetaCyc, so a group may be only a fragment of its pathway.

1. acyl coa transferase (c18:1(c9)), EC 6.2.1.3
   ATP + CoA + Oleate <-> PPi + AMP + H+ + cis-octadec-9-enoyl-coa  (r0)
   Genes: KAJ8747636.1 or KAJ8748643.1 or KAJ8750534.1 or KAJ8751983.1 or KAJ8762816.1 or KAJ8764848.1 or KAJ8766303.1 or KAJ8768327.1 or KAJ8768495.1 or KAJ8774334.1 or KAJ8775149.1

2. acyl coa transferase (c18:1(c9)), EC 6.2.1.3
   ATP + CoA + Oleate <-> PPi + AMP + H+ + cis-octadec-9-enoyl-coa  (compartment x0)
   Genes: KAJ8747636.1 or KAJ8748643.1 or KAJ8750534.1 or KAJ8751983.1 or KAJ8762816.1 or KAJ8764848.1 or KAJ8766303.1 or KAJ8768327.1 or KAJ8768495.1 or KAJ8774334.1 or KAJ8775149.1

3. RXN-7903, EC 1.14.19.2
   O2 + Stearoyl-[acyl-carrier protein] + Reduced-ferredoxins <-> 2 H2O + O-(S-(9Z)-octadecenoylpantetheine-4'-phosphoryl)-L-serine residue + Oxidized-ferredoxins  (d0)
   Genes: KAJ8755141.1 or KAJ8755211.1 or KAJ8755449.1 or KAJ8771708.1 or KAJ8774793.1

4. Acyl-[acyl-carrier protein] hydrolase, EC 3.1.2.14
   H2O + H+ + O-(S-(9Z)-octadecenoylpantetheine-4'-phosphoryl)-L-serine residue <-> Oleate + ACP  (d0)
   Genes: KAJ8749369.1 or KAJ8899331.1

5. acyl coa transferase (c18:1(c9)), EC 6.2.1.3
   ATP + CoA + Oleate <-> PPi + AMP + H+ + cis-octadec-9-enoyl-coa  (d0)
   Genes: KAJ8747636.1 or KAJ8748643.1 or KAJ8750534.1 or KAJ8751983.1 or KAJ8762816.1 or KAJ8764848.1 or KAJ8766303.1 or KAJ8768327.1 or KAJ8768495.1 or KAJ8774334.1 or KAJ8775149.1

Genes: KAJ8747636.1, KAJ8748643.1, KAJ8750534.1, KAJ8751983.1, KAJ8762816.1, KAJ8764848.1, KAJ8766303.1, KAJ8768327.1, KAJ8768495.1, KAJ8774334.1, KAJ8775149.1, KAJ8749369.1, KAJ8899331.1, KAJ8755141.1, KAJ8755211.1, KAJ8755449.1, KAJ8771708.1, KAJ8774793.1

Subsystem: oleate biosynthesis I (plants)